AGORA2 Cutibacterium acnes HL013PA2: Peptide metabolism
Organism: Cutibacterium acnes HL013PA2
18 reactions and 5 genes.

reaction | equation | compartment | EC | gene rule | PMID
Hydrolysis of L-alanyl-L-aspartate | L-alanyl-L-aspartate + H2O <-> L-alanine + L-aspartate | cytosol | 3.4.11.23 | (HMPREF9568_RS07860 or HMPREF9568_RS08975) or HMPREF9568_RS08010 or (HMPREF9568_RS10045 or HMPREF9568_RS10050) or (HMPREF9568_RS10045 or HMPREF9568_RS10050) | -
Hydrolysis of L-alanyl-L-glutamine | L-alanyl-L-glutamine + H2O <-> L-alanine + L-glutamine | cytosol | 3.4.11.23 | (HMPREF9568_RS07860 or HMPREF9568_RS08975) or HMPREF9568_RS08010 or (HMPREF9568_RS10045 or HMPREF9568_RS10050) or (HMPREF9568_RS10045 or HMPREF9568_RS10050) | -
Hydrolysis of L-alanyl-L-glutamate | L-alanyl-L-glutamate + H2O <-> L-alanine + L-glutamate | cytosol | 3.4.11.23 | (HMPREF9568_RS07860 or HMPREF9568_RS08975) or HMPREF9568_RS08010 or (HMPREF9568_RS10050 or HMPREF9568_RS10045) or (HMPREF9568_RS10050 or HMPREF9568_RS10045) | -
Hydrolysis of L-alanylglycine | L-alanylglycine + H2O <-> L-alanine + Glycine | cytosol | 3.4.11.23 | (HMPREF9568_RS08975 or HMPREF9568_RS07860) or HMPREF9568_RS08010 or (HMPREF9568_RS10045 or HMPREF9568_RS10050) or (HMPREF9568_RS10045 or HMPREF9568_RS10050) | -
Hydrolysis of L-alanyl-L-histidine | L-alanyl-L-histidine + H2O <-> L-alanine + L-histidine | cytosol | 3.4.11.23 | (HMPREF9568_RS07860 or HMPREF9568_RS08975) or HMPREF9568_RS08010 or (HMPREF9568_RS10050 or HMPREF9568_RS10045) or (HMPREF9568_RS10050 or HMPREF9568_RS10045) | -
Hydrolysis of L-alanyl-L-leucine | L-alanyl-L-leucine + H2O <-> L-alanine + L-leucine | cytosol | 3.4.11.23 | (HMPREF9568_RS07860 or HMPREF9568_RS08975) or HMPREF9568_RS08010 or (HMPREF9568_RS10050 or HMPREF9568_RS10045) or (HMPREF9568_RS10045 or HMPREF9568_RS10050) | -
Hydrolysis of L-alanyl-L-threonine | L-alanyl-L-threonine + H2O <-> L-alanine + L-threonine | cytosol | 3.4.11.23 | (HMPREF9568_RS07860 or HMPREF9568_RS08975) or HMPREF9568_RS08010 or (HMPREF9568_RS10050 or HMPREF9568_RS10045) or (HMPREF9568_RS10050 or HMPREF9568_RS10045) | -
Hydrolysis of L-methionyl-L-alanine | H2O + L-methionyl-L-alanine <-> L-alanine + L-methionine | cytosol | 3.4.11.23 | (HMPREF9568_RS07860 or HMPREF9568_RS08975) or HMPREF9568_RS08010 or (HMPREF9568_RS10050 or HMPREF9568_RS10045) or (HMPREF9568_RS10050 or HMPREF9568_RS10045) | -
Hydrolysis of Glycyl-L-methionine | Glycyl-L-methionine + H2O <-> Glycine + L-methionine | cytosol | 3.4.11.23 | (HMPREF9568_RS08975 or HMPREF9568_RS07860) or HMPREF9568_RS08010 or (HMPREF9568_RS10050 or HMPREF9568_RS10045) or (HMPREF9568_RS10050 or HMPREF9568_RS10045) | -
Hydrolysis of Glycyl-L-asparagine | Glycyl-L-asparagine + H2O <-> L-asparagine + Glycine | cytosol | 3.4.11.23 | (HMPREF9568_RS07860 or HMPREF9568_RS08975) or HMPREF9568_RS08010 or (HMPREF9568_RS10050 or HMPREF9568_RS10045) or (HMPREF9568_RS10045 or HMPREF9568_RS10050) | -
Hydrolysis of Glycyl-L-aspartate | Glycyl-L-aspartate + H2O <-> L-aspartate + Glycine | cytosol | 3.4.11.23 | (HMPREF9568_RS07860 or HMPREF9568_RS08975) or HMPREF9568_RS08010 or (HMPREF9568_RS10050 or HMPREF9568_RS10045) or (HMPREF9568_RS10045 or HMPREF9568_RS10050) | -
Hydrolysis of Glycyl-L-glutamine | Glycyl-L-glutamine + H2O <-> L-glutamine + Glycine | cytosol | 3.4.11.23 | (HMPREF9568_RS08975 or HMPREF9568_RS07860) or HMPREF9568_RS08010 or (HMPREF9568_RS10050 or HMPREF9568_RS10045) or (HMPREF9568_RS10050 or HMPREF9568_RS10045) | -
Hydrolysis of Glycyl-L-glutamate | Glycyl-L-glutamate + H2O <-> L-glutamate + Glycine | cytosol | 3.4.11.23 | (HMPREF9568_RS07860 or HMPREF9568_RS08975) or HMPREF9568_RS08010 or (HMPREF9568_RS10050 or HMPREF9568_RS10045) or (HMPREF9568_RS10045 or HMPREF9568_RS10050) | -
Hydrolysis of Glycylleucine | Glycylleucine + H2O <-> Glycine + L-leucine | cytosol | 3.4.11.2 | (HMPREF9568_RS07860 or HMPREF9568_RS08975) or HMPREF9568_RS08010 or (HMPREF9568_RS10050 or HMPREF9568_RS10045) or (HMPREF9568_RS10050 or HMPREF9568_RS10045) | -
Hydrolysis of Glycylphenylalanine | Glycylphenylalanine + H2O <-> Glycine + L-phenylalanine | cytosol | 3.4.11.2 | (HMPREF9568_RS07860 or HMPREF9568_RS08975) or HMPREF9568_RS08010 or (HMPREF9568_RS10050 or HMPREF9568_RS10045) or (HMPREF9568_RS10050 or HMPREF9568_RS10045) | -
Hydrolysis of Prolylglycine | Glycylproline + H2O <-> Glycine + L-proline | cytosol | 3.4.13.18 | (HMPREF9568_RS08975 or HMPREF9568_RS07860) or HMPREF9568_RS08010 or (HMPREF9568_RS10050 or HMPREF9568_RS10045) or (HMPREF9568_RS10050 or HMPREF9568_RS10045) | -
Hydrolysis of Glycyl-L-tyrosine | Glycyl-L-tyrosine + H2O <-> Glycine + L-tyrosine | cytosol | 3.4.11.23 | (HMPREF9568_RS07860 or HMPREF9568_RS08975) or HMPREF9568_RS08010 or (HMPREF9568_RS10050 or HMPREF9568_RS10045) or (HMPREF9568_RS10050 or HMPREF9568_RS10045) | -
Gly-Cys aminopeptidase | Gly-Cys + H2O -> L-cysteine + Glycine | cytosol | - | (HMPREF9568_RS07860 or HMPREF9568_RS08975) or HMPREF9568_RS08010 or (HMPREF9568_RS10045 or HMPREF9568_RS10050) or (HMPREF9568_RS10045 or HMPREF9568_RS10050) | -

Genes: HMPREF9568_RS07860, HMPREF9568_RS08975, HMPREF9568_RS08010, HMPREF9568_RS10045, HMPREF9568_RS10050